iAZ900 (updated from PMID: 21190580 with breaking some cycles) (auz107/DS_Lab): genome-scale metabolic model of Saccharomyces cerevisiae S288C
File iAZ900_noCycles_03_25_2015.xml in the GitHub repository auz107/DS_Lab.

The model has 1597 reactions, 1404 metabolites and 900 genes. Metabolites by compartment: cytosol 640, extra_organism 334, mitochondria 241, peroxisome 80, nucleus 40, endoplasmic_Reticulum 28, vacuole 24, Golgi_Apparatus 17.

Subsystems (reactions, genes):
- Exchange and demand reactions: 167, 0
- Transport  Extracellular: 154, 100
- Transport  Mitochondrial: 122, 23
- Nucleotide Salvage Pathway: 83, 30
- Sphingolipid Metabolism: 63, 21
- Fatty Acid  Biosynthesis: 63, 22
- Purine and Pyrimidine Biosynthesis: 53, 47
- Sterol Metabolism: 51, 32
- Phospholipid Biosynthesis: 48, 40
- Transport  Peroxisomal: 45, 4
- Tyrosine  Tryptophan  and Phenylalanine Metabolism: 44, 35
- Fatty Acid Degradation: 43, 12
- tRNA charging: 35, 37
- Arginine and Proline Metabolism: 33, 25
- Folate Metabolism: 29, 21
- Transport  Nuclear: 28, 0
- Alternate Carbon Metabolism: 27, 42
- Complex Alcohol Metabolism: 27, 18
- Transport  Vacuolar: 26, 10
- NAD Biosynthesis: 24, 13
- GlycolysisGluconeogenesis: 22, 29
- Pantothenate and CoA Biosynthesis: 21, 14
- Glutamate metabolism: 20, 18
- Methionine Metabolism: 20, 16
- Threonine and Lysine Metabolism: 19, 12
- Valine  Leucine  and Isoleucine Metabolism: 19, 10
- Glycine and Serine Metabolism: 19, 17
- Oxidative Phosphorylation: 19, 75
- Pyruvate Metabolism: 18, 21
- Quinone Biosynthesis: 17, 9
- Transport  Endoplasmic Reticular: 16, 0
- Riboflavin Metabolism: 14, 12
- Thiamine Metabolism: 14, 6
- Histidine Metabolism: 14, 16
- Other Amino Acid Metabolism: 13, 19
- Citric Acid Cycle: 13, 21
- Porphyrin and Chlorophyll Metabolism: 13, 14
- Galactose metabolism: 13, 11
- Pentose Phosphate Pathway: 13, 17
- Glycerolipid Metabolism: 12, 18
- Other: 10, 11
- Anaplerotic reactions: 10, 11
- Cysteine Metabolism: 9, 9
- Alanine and Aspartate Metabolism: 9, 10
- Pyridoxine Metabolism: 9, 2
- Phospholipid Metabolism: 8, 7
- Glycoprotein Metabolism: 7, 15
- Transport  Golgi Apparatus: 6, 2
- Fructose and Mannose Metabolism: 6, 6
- Glutamine Metabolism: 4, 6
- Transport, Extracellular: 3, 0
- Nitrogen Metabolism: 3, 4
- Arabinose Metabolism: 3, 3
- Fatty Acid Metabolism: 3, 3
- Xylose Metabolism: 3, 3
- Starch and Sucrose Metabolism: 2, 4
- Asparagine metabolism: 2, 5
- Methane Metabolism: 2, 4
- Reactions with no subsystem: 2, 0
- Anaplerotic Reactions: 1, 2
- Taurine Metabolism: 1, 1

Biomass reaction biomass_core: 1.1348 1 3 beta D Glucan + 1.1348 1 6 beta D Glucan + 0.4588 L Alanyl tRNA Ala + 0.046 AMP + 0.1607 L Arginyl tRNA Arg + 0.1017 L Asparaginyl tRNA Asn + 0.2975 L Aspartyl tRNA Asp + 59.276 ATP + 0.0447 CMP + 0.0066 L Cysteinyl tRNA Cys + 0.0036 dAMP + 0.0024 dCMP + 0.0024 dGMP + 0.0036 dTMP + 0.0007 Sterol hypothetical compound + 0.1054 L Glutaminyl tRNA Gln + 0.3018 L Glutamyl tRNA Glu + 0.2904 Glycyl tRNA Gly + 0.5185 glycogen + 0.046 GMP + 59.276 H2O + 0.0663 L Histidyl tRNA His + 0.1927 L Isoleucyl tRNA Ile + 0.2964 L Leucyl tRNA Leu + 0.2862 L Lysine tRNA Lys + 0.8079 Mannan + 0.0507 L Methionyl tRNA Met + 6e-06 Phosphatidate yeast specific + 6e-05 Pohsopholipid hypothetical compound + 4.5e-05 phosphatidylethanolamine yeast specific + 0.1339 L Phenylalanyl tRNA Phe + 0.1647 L Prolyl tRNA Pro + 1.7e-05 phosphatidylserine yeast specific + 5.3e-05 phosphatidyl 1D myo inositol yeast specific + 0.00099 Riboflavin + 0.1854 L Seryl tRNA Ser + 0.02 Sulfate + 0.1914 L Threonyl tRNA Thr + 6.6e-05 triglyceride yeast specific + 0.0284 L Tryptophanyl tRNA Trp + 0.102 L Tyrosyl tRNA Tyr + 0.0599 UMP + 0.2646 L Valyl tRNA Val + 0.0015 zymosterol => 59.276 ADP + 58.7 H + 59.305 Phosphate + 0.4588 tRNA Ala R + 0.1607 tRNA Arg R + 0.1017 tRNA Asn + 0.2975 tRNA Asp R + 0.0066 tRNA Cys R + 0.1054 tRNA Gln R + 0.3018 tRNA Glu R + 0.2904 tRNA Gly R + 0.0663 tRNA His R + 0.1927 tRNA Ile R + 0.2964 tRNA Leu R + 0.2862 tRNA Lys R + 0.0507 tRNA Met R + 0.1339 tRNA Phe R + 0.1647 tRNA Pro R + 0.1854 tRNA Ser R + 0.1914 tRNA Thr R + 0.0284 tRNA Trp R + 0.102 tRNA Tyr R + 0.2646 tRNA Val R

Biomass reaction biomass_wildType: 1.1348 1 3 beta D Glucan + 1.1348 1 6 beta D Glucan + 0.4588 L Alanyl tRNA Ala + 0.046 AMP + 0.1607 L Arginyl tRNA Arg + 0.1017 L Asparaginyl tRNA Asn + 0.2975 L Aspartyl tRNA Asp + 59.276 ATP + 0.0447 CMP + 0.0066 L Cysteinyl tRNA Cys + 0.0036 dAMP + 0.0024 dCMP + 0.0024 dGMP + 0.0036 dTMP + 0.0007 Sterol hypothetical compound + 0.1054 L Glutaminyl tRNA Gln + 0.3018 L Glutamyl tRNA Glu + 0.2904 Glycyl tRNA Gly + 0.5185 glycogen + 0.046 GMP + 59.276 H2O + 0.0663 L Histidyl tRNA His + 0.1927 L Isoleucyl tRNA Ile + 0.2964 L Leucyl tRNA Leu + 0.2862 L Lysine tRNA Lys + 0.8079 Mannan + 0.0507 L Methionyl tRNA Met + 6e-06 Phosphatidate yeast specific + 6e-05 Pohsopholipid hypothetical compound + 4.5e-05 phosphatidylethanolamine yeast specific + 0.1339 L Phenylalanyl tRNA Phe + 0.1647 L Prolyl tRNA Pro + 1.7e-05 phosphatidylserine yeast specific + 5.3e-05 phosphatidyl 1D myo inositol yeast specific + 0.00099 Riboflavin + 0.1854 L Seryl tRNA Ser + 0.02 Sulfate + 0.1914 L Threonyl tRNA Thr + 0.0234 Trehalose + 6.6e-05 triglyceride yeast specific + 0.0284 L Tryptophanyl tRNA Trp + 0.102 L Tyrosyl tRNA Tyr + 0.0599 UMP + 0.2646 L Valyl tRNA Val + 0.0015 zymosterol => 59.276 ADP + 58.7 H + 59.305 Phosphate + 0.4588 tRNA Ala R + 0.1607 tRNA Arg R + 0.1017 tRNA Asn + 0.2975 tRNA Asp R + 0.0066 tRNA Cys R + 0.1054 tRNA Gln R + 0.3018 tRNA Glu R + 0.2904 tRNA Gly R + 0.0663 tRNA His R + 0.1927 tRNA Ile R + 0.2964 tRNA Leu R + 0.2862 tRNA Lys R + 0.0507 tRNA Met R + 0.1339 tRNA Phe R + 0.1647 tRNA Pro R + 0.1854 tRNA Ser R + 0.1914 tRNA Thr R + 0.0284 tRNA Trp R + 0.102 tRNA Tyr R + 0.2646 tRNA Val R